One subsystem of SRR9275304.asm1 (Gibbons-Lab/2021_microbiome_course_data), a genome-scale metabolic model of an organism or community that the file does not name: 5 reactions and 3 genes.
The model file names no subsystems; reactions are grouped by the subsystem or pathway that their identifiers have in BiGG, VMH, KEGG or MetaCyc, so a group may be only a fragment of its pathway.

reaction | equation | compartment | EC | gene rule | PMID
Dihydrofolate:NAD+ oxidoreductase | Folate + H+ + NADH => 7,8-Dihydrofolate + NAD+ | cytosol | 1.5.1.3 | k141_53_142 | -
Dihydroneopterin aldolase | Dihydroneopterin => 2 Amino 4 hydroxy 6 hydroxymethyl 7 8 dihydropteridine + Glycolaldehyde | cytosol | - | k141_53_163 | -
Dihydropteroate synthase | 2 Amino 4 hydroxy 6 hydroxymethyl 7 8 dihydropteridine + 4-Aminobenzoate => Dihydropteroate + H2O | cytosol | - | k141_53_162 | -
5,6,7,8-Tetrahydrofolate:NAD+ oxidoreductase | Folate + 2 H+ + 2 NADH => 2 NAD+ + 5,6,7,8-Tetrahydrofolate | cytosol | 1.5.1.3 | k141_53_142 | -
5,6,7,8-Tetrahydrofolate:NADP+ oxidoreductase | Folate + 2 H+ + 2 NADPH => 2 NADP+ + 5,6,7,8-Tetrahydrofolate | cytosol | 1.5.1.3 | k141_53_142 | -

Subsystem: Folate biosynthesis